1341.5 (emmamglass/ProbioticsAndWomensHealth): Transport
Organism: Streptococcus ratti
42 reactions.
The model file names no subsystems; reactions are grouped by the subsystem or pathway that their identifiers have in BiGG, VMH, KEGG or MetaCyc, so a group may be only a fragment of its pathway.

1. Trans-Rxnavi-26433.Ce.Brachyexp.2-Deoxyribose_2-Deoxyribose (rxn29369_c)
   Thyminose [extracellular] <=> Thyminose [cytosol]

2. Mg2+-Importing Atpase (rxn08924_c), EC 3.6.3.2, 7.2.2.m
   H2O [extracellular] + Mg [extracellular] + ATP [cytosol] => Mg [cytosol] + ADP [cytosol] + Phosphate [cytosol] + H+ [cytosol]

3. tryptophan uptake (rxn05222_c)
   L-Tryptophan [extracellular] <=> L-Tryptophan [cytosol]

4. Monosaccharide-Transporting Atpase (rxn05549_c), EC 3.6.3.17
   Thyminose [extracellular] + H2O [extracellular] + ATP [cytosol] => ADP [cytosol] + Phosphate [cytosol] + H+ [cytosol] + Thyminose [cytosol]

5. Nitrite reductase (Ubiquinol-8) (rxn30504_c)
   H+ [extracellular] + 3 Ubiquinol-8 [extracellular] + Nitrite [extracellular] => 2 H2O [cytosol] + NH3 [cytosol] + 3 Ubiquinone-8 [cytosol]

6. Cotransport of L-histidine and H+ (rxn44825_c)
   2 H+ [extracellular] + 2 L-Histidine [extracellular] <=> 2 H+ [cytosol] + 2 L-Histidine [cytosol]

7. Rxnbwi-115367.Ce (rxn05166_c)
   Co2+ [extracellular] + H2O [extracellular] + ATP [cytosol] <=> ADP [cytosol] + Phosphate [cytosol] + H+ [cytosol] + Co2+ [cytosol]

8. Light_rxn_1 (rxn31584_c)
   2 NADPH [cytosol] + O2 [cytosol] + 14 H+ [cytosol] => 2 H2O [extracellular] + 2 NADP [cytosol] + 12 H+ [extracellular]

9. - (rxn32502_c)
   L-Glutamate [extracellular] + L-Proline [extracellular] <=> L-Glutamate [cytosol] + L-Proline [cytosol]

10. aspartate-glutamate peroxisomal shuttle (rxn09865_c)
   L-Glutamate [extracellular] + L-Aspartate [extracellular] <=> L-Glutamate [cytosol] + L-Aspartate [cytosol]

11. calcium efflux  via ABC system (rxn05513_c), EC 3.6.3.-, 3.6.3.8, 7.2.2.h
   Ca2+ [extracellular] + H2O [extracellular] + ATP [cytosol] <=> Ca2+ [cytosol] + ADP [cytosol] + Phosphate [cytosol] + H+ [cytosol]

12. L-tyrosine transport via diffusion (extracellular to periplasm) (rxn09339_c)
   L-Tyrosine [extracellular] <=> L-Tyrosine [cytosol]

13. sulfate transport via sodium symport (rxn12811_c)
   Sulfate [extracellular] + 2 Na+ [extracellular] <=> 2 Na+ [cytosol] + Sulfate [cytosol]

14. sulfate transport in via proton symport (rxn05651_c), EC 2.A.53.-.-
   Sulfate [extracellular] + H+ [extracellular] <=> Sulfate [cytosol] + H+ [cytosol]

15. Pantothenate transport via diffusion (extracellular to periplasm) (rxn09166_c)
   PAN [extracellular] <=> PAN [cytosol]

16. Trithionate Reductase (rxn30532_c)
   Trithionate [extracellular] + Ubiquinol-8 [extracellular] <=> Sulfite [cytosol] + H2S2O3 [cytosol] + Ubiquinone-8 [cytosol]

17. Fructose-6-phosphate transport via phosphate antiport (rxn05554_c)
   D-fructose-6-phosphate [extracellular] + 2 Phosphate [extracellular] <=> 2 Phosphate [cytosol] + D-fructose-6-phosphate [cytosol]

18. D-Fructose 6-phosphate transport via proton symport (rxn12537_c)
   H+ [extracellular] + D-fructose-6-phosphate [extracellular] <=> H+ [cytosol] + D-fructose-6-phosphate [cytosol]

19. Pyridoxine active transporter (COG3601_c)
   H2O [cytosol] + ATP [cytosol] + Pyridoxol [extracellular] => ADP [cytosol] + Phosphate [cytosol] + H+ [cytosol] + Pyridoxol [cytosol]

20. Nicotinamide Transport (rxn10867_c)
   Nicotinamide [extracellular] <=> Nicotinamide [cytosol]

21. Nonpolar-Amino-Acid-Transporting Atpase (rxn05168_c), EC 3.6.3.22
   L-Valine [extracellular] + H2O [extracellular] + ATP [cytosol] => ADP [cytosol] + Phosphate [cytosol] + H+ [cytosol] + L-Valine [cytosol]

22. Chloride/Proton Antiport (rxn08233_c)
   2 Cl- [extracellular] + H+ [extracellular] <=> H+ [cytosol] + 2 Cl- [cytosol]

23. Abc-Type Manganese Permease Complex (rxn05149_c), EC 3.6.3.35, 3.A.1.15.-, 7.2.2.c
   Mn2+ [extracellular] + H2O [extracellular] + ATP [cytosol] <=> Mn2+ [cytosol] + ADP [cytosol] + Phosphate [cytosol] + H+ [cytosol]

24. Biotin ABC transporter (rxn05223_c)
   BIOT [extracellular] + H2O [extracellular] + ATP [cytosol] => ADP [cytosol] + Phosphate [cytosol] + H+ [cytosol] + BIOT [cytosol]

25. Cotransport of L-leucine and H+ (rxn46214_c)
   2 H+ [extracellular] + 2 L-Leucine [extracellular] <=> 2 H+ [cytosol] + 2 L-Leucine [cytosol]

26. Cotransport of L-phenylalanine and H+ (rxn40745_c)
   2 L-Phenylalanine [extracellular] + 2 H+ [extracellular] <=> 2 L-Phenylalanine [cytosol] + 2 H+ [cytosol]

27. Riboflavin permease (rxn05224_c)
   Riboflavin [extracellular] <=> Riboflavin [cytosol]

28. deoxyuridine transport via diffusion (extracellular to periplasm) (rxn08377_c)
   Deoxyuridine [extracellular] <=> Deoxyuridine [cytosol]

29. Folate Transport (Plasma Membrane) (rxn29888_c)
   Folate [extracellular] <=> Folate [cytosol]

30. Cotransport of L-methionine and H+ (rxn47471_c)
   2 L-Methionine [extracellular] + 2 H+ [extracellular] <=> 2 L-Methionine [cytosol] + 2 H+ [cytosol]

31. Thiamine transport via diffusion (extracellular to periplasm) (rxn09300_c)
   Thiamin [extracellular] <=> Thiamin [cytosol]

32. deoxyinosine transport via diffusion (extracellular to periplasm) (rxn08344_c)
   Deoxyinosine [extracellular] <=> Deoxyinosine [cytosol]

33. Trans-Rxnbwi-115637.Ce.Maizeexp.Ile_Ile (rxn05244_c)
   H+ [extracellular] + L-Isoleucine [extracellular] <=> H+ [cytosol] + L-Isoleucine [cytosol]

34. D-Glucose Transport Via Pep:Pyr Pts (rxn05226_c)
   D-Glucose [extracellular] + Phosphoenolpyruvate [cytosol] => Pyruvate [cytosol] + D-glucose-6-phosphate [cytosol]

35. L-threonine  via sodium symport (periplasm) (rxn09306_c)
   L-Threonine [extracellular] + Na+ [extracellular] <=> L-Threonine [cytosol] + Na+ [cytosol]

36. Cotransport of L-serine and H+ (rxn42988_c)
   2 L-Serine [extracellular] + 2 H+ [extracellular] <=> 2 L-Serine [cytosol] + 2 H+ [cytosol]

37. Cotransport of L-cysteine and H+ (rxn47074_c)
   2 H+ [extracellular] + 2 L-Cysteine [extracellular] <=> 2 H+ [cytosol] + 2 L-Cysteine [cytosol]

38. Cotransport of L-alanine and H+ (rxn47859_c)
   2 L-Alanine [extracellular] + 2 H+ [extracellular] <=> 2 L-Alanine [cytosol] + 2 H+ [cytosol]

39. sodium independent glutamine/arginine exchange (rxn27379_c)
   L-Arginine [extracellular] + L-Glutamine [extracellular] <=> L-Arginine [cytosol] + L-Glutamine [cytosol]

40. Cotransport of L-glycine and H+ (rxn42058_c)
   2 Glycine [extracellular] + 2 H+ [extracellular] <=> 2 Glycine [cytosol] + 2 H+ [cytosol]

41. Trans-Rxnbwi-115362.Ce.Maizeexp.Asn_Asn (rxn05220_c)
   L-Asparagine [extracellular] <=> L-Asparagine [cytosol]

42. L-Lysine Transport Out Via Proton Antiport Reversible (rxn05305_c)
   L-Lysine [extracellular] + H+ [extracellular] <=> L-Lysine [cytosol] + H+ [cytosol]